Cardiolipin Biosynthesis CL(8:0/8:0/15:0/17:0) (SMP0288441)

Organism: Homo sapiens
Category: Metabolite Pathway / Metabolic

Summary:
Cardiolipin (CL) is an important component of the inner mitochondrial membrane where it constitutes about 20% of the total lipid composition. It is essential for the optimal function of numerous enzymes that are involved in mitochondrial energy metabolism (Wikipedia). Cardiolipin biosynthesis occurs mainly in the mitochondria, but there also exists an alternative synthesis route for CDP-diacylglycerol that takes place in the endoplasmic reticulum. This second route may supplement this pathway. All membrane-localized enzymes are coloured dark green in the image. First, dihydroxyacetone phosphate (or glycerone phosphate) from glycolysis is used by the cytosolic enzyme glycerol-3-phosphate dehydrogenase [NAD(+)] to synthesize sn-glycerol 3-phosphate. Second, the mitochondrial outer membrane enzyme glycerol-3-phosphate acyltransferase esterifies an acyl-group to the sn-1 position of sn-glycerol 3-phosphate to form 1-acyl-sn-glycerol 3-phosphate (lysophosphatidic acid or LPA). Third, the enzyme 1-acyl-sn-glycerol-3-phosphate acyltransferase converts LPA into phosphatidic acid (PA or 1,2-diacyl-sn-glycerol 3-phosphate) by esterifying an acyl-group to the sn-2 position of the glycerol backbone. PA is then transferred to the inner mitochondrial membrane to continue cardiolipin synthesis. Fourth, magnesium-dependent phosphatidate cytidylyltransferase catalyzes the conversion of PA into CDP-diacylglycerol. Fifth, CDP-diacylglycerol--glycerol-3-phosphate 3-phosphatidyltransferase synthesizes phosphatidylglycerophosphate (PGP). Sixth, phosphatidylglycerophosphatase and protein-tyrosine phosphatase dephosphorylates PGP to form phosphatidylglycerol (PG). Last, cardiolipin synthase catalyzes the synthesis of cardiolipin by transferring a phosphatidyl group from a second CDP-diacylglycerol to PG. It requires a divalent metal cation cofactor.

Proteins:
Glycerol-3-phosphate dehydrogenase [NAD(+)], cytoplasmic (GPD1, P21695); 1-Acyl-sn-glycerol-3-phosphate acyltransferase epsilon (AGPAT5, Q9NUQ2); Phosphatidate cytidylyltransferase 2 (CDS2, O95674); CDP-diacylglycerol--glycerol-3-phosphate 3-phosphatidyltransferase, mitochondrial (PGS1, Q32NB8); Phosphatidylglycerophosphatase and protein-tyrosine phosphatase 1 (PTPMT1, Q8WUK0); Cardiolipin synthase (CRLS1, Q9UJA2); Glycerol-3-phosphate acyltransferase

Genes in the diagram:
GPAM

Metabolites:
Coenzyme A; Cytidine monophosphate; Cytidine triphosphate; Dihydroxyacetone phosphate; Glycerol 3-phosphate; Hydrogen Ion; LysoPA(8:0/0:0); NAD; NADH; Octanoyl-CoA; PA(8:0/8:0); PG(16:0/16:0); Phosphate; Pyrophosphate; Water

Reactions among these elements:
1. Dihydroxyacetone phosphate + NADH => Glycerol 3-phosphate + NAD; catalysed by Glycerol-3-phosphate dehydrogenase [NAD(+)], cytoplasmic (GPD1)
2. Octanoyl-CoA + Glycerol 3-phosphate => Coenzyme A + LysoPA(8:0/0:0); catalysed by Glycerol-3-phosphate acyltransferase (GPAM)
3. LysoPA(8:0/0:0) + Octanoyl-CoA => Coenzyme A + PA(8:0/8:0); catalysed by 1-Acyl-sn-glycerol-3-phosphate acyltransferase epsilon

References:
PMID 16678169, PMID 21173190, PMID 22409430, PMID 18238778, PMID 16460752, PMID 24549054, PMID 7772607, PMID 14702039, PMID 17974005